One subsystem of model_modified (SysBioChalmers/EnzymeConstrained_humanModels), a genome-scale metabolic model of Homo sapiens: 59 reactions and 13 genes.

reaction | equation | compartment | EC | gene rule | PMID
Medium-Chain Acyl Coenzyme A Dehydrogenase | docosanoyl-CoA + FAD → (2E)-docosenoyl-CoA + FADH2 | mitochondria | 1.3.8.7, 1.3.8.8, 1.3.8.9, 1.3.99.- | ACADVL or ACADL or ACADM or ACAD9 | -
Enoyl Coenzyme A Hydratase | (2E)-docosenoyl-CoA + H2O → 3-hydroxydocosanoyl-CoA | mitochondria | 4.2.1.17 | HADHA and EHHADH and ECHS1 | -
3-Hydroxyacyl Coenzyme A Dehydrogenase | 3-hydroxydocosanoyl-CoA + NAD+ → 3-oxodocosanoyl-CoA + H+ + NADH | mitochondria | 1.1.1.35, 1.1.1.211 | HSD17B10 and HADHA and HADH | -
Acetyl Coenzyme A C-Acyltransferase | 3-oxodocosanoyl-CoA + CoA → acetyl-CoA + eicosanoyl-CoA | mitochondria | 2.3.1.16, 1.1.1.211 | HADHA and HADHB and ACAA2 | -
Medium-Chain Acyl Coenzyme A Dehydrogenase | eicosanoyl-CoA + FAD → (2E)-eicosenoyl-CoA + FADH2 | mitochondria | 1.3.8.7, 1.3.8.8, 1.3.8.9, 1.3.99.- | ACADVL or ACADL or ACADM or ACAD9 | -
Enoyl Coenzyme A Hydratase | (2E)-eicosenoyl-CoA + H2O → 3-hydroxyeicosanoyl-CoA | mitochondria | 4.2.1.17 | HADHA and EHHADH and ECHS1 | -
3-Hydroxyacyl Coenzyme A Dehydrogenase | 3-hydroxyeicosanoyl-CoA + NAD+ → 3-oxoeicosanoyl-CoA + H+ + NADH | mitochondria | 1.1.1.35, 1.1.1.211 | HSD17B10 and HADHA and HADH | -
Acetyl Coenzyme A C-Acyltransferase | 3-oxoeicosanoyl-CoA + CoA → acetyl-CoA + stearoyl-CoA | mitochondria | 2.3.1.16, 1.1.1.211 | HADHA and HADHB and ACAA2 | -
Medium-Chain Acyl Coenzyme A Dehydrogenase | FAD + stearoyl-CoA → (2E)-octadecenoyl-CoA + FADH2 | mitochondria | 1.3.8.7, 1.3.8.8, 1.3.8.9, 1.3.99.- | ACADVL or ACADL or ACADM or ACAD9 | -
Enoyl Coenzyme A Hydratase | (2E)-octadecenoyl-CoA + H2O → 3-hydroxyoctadecanoyl-CoA | mitochondria | 4.2.1.17 | HADHA and EHHADH and ECHS1 | -
3-Hydroxyacyl Coenzyme A Dehydrogenase | 3-hydroxyoctadecanoyl-CoA + NAD+ → 3-oxooctadecanoyl-CoA + H+ + NADH | mitochondria | 1.1.1.35, 1.1.1.211 | HSD17B10 and HADHA and HADH | -
HMR_3118 | 3-oxooctadecanoyl-CoA + CoA → acetyl-CoA + palmitoyl-CoA | mitochondria | 2.3.1.16, 1.1.1.211 | HADHA and HADHB and ACAA2 | -
HMR_3121 | FAD + palmitoyl-CoA → (2E)-hexadecenoyl-CoA + FADH2 | mitochondria | 1.3.8.7, 1.3.8.8, 1.3.8.9, 1.3.99.- | ACADVL or ACADL or ACADM or ACAD9 | 13295225, 1540149
HMR_3122 | (2E)-hexadecenoyl-CoA + H2O → (S)-3-hydroxyhexadecanoyl-CoA | mitochondria | 4.2.1.17 | HADHA and EHHADH and ECHS1 | 8012501, 8188243, 1550553
HMR_3123 | (S)-3-hydroxyhexadecanoyl-CoA + NAD+ → 3-oxopalmitoyl-CoA + H+ + NADH | mitochondria | 1.1.1.35, 1.1.1.211 | HSD17B10 and HADHA and HADH | 10231530, 10329704, 1550553, 1651711, 7150615, 8188243, 8687463, 9553139
HMR_3125 | 3-oxopalmitoyl-CoA + CoA → acetyl-CoA + myristoyl-CoA | mitochondria | 2.3.1.16, 1.1.1.211 | HADHA and HADHB and ACAA2 | 10706581, 1121274, 1679347, 3194209, 6378901, 8241273
Medium-Chain Acyl Coenzyme A Dehydrogenase | FAD + myristoyl-CoA → (2E)-tetradecenoyl-CoA + FADH2 | mitochondria | 1.3.8.7, 1.3.8.8, 1.3.8.9, 1.3.99.- | ACADVL or ACADL or ACADM or ACAD9 | 13295225, 1540149
HMR_3129 | (2E)-tetradecenoyl-CoA + H2O → (S)-3-hydroxytetradecanoyl-CoA | mitochondria | 4.2.1.17 | HADHA and EHHADH and ECHS1 | 8012501, 8188243, 1550553
HMR_3130 | (S)-3-hydroxytetradecanoyl-CoA + NAD+ → 3-oxotetradecanoyl-CoA + H+ + NADH | mitochondria | 1.1.1.35, 1.1.1.211 | HSD17B10 and HADHA and HADH | 10231530, 10329704, 1550553, 1651711, 7150615, 8188243, 8687463, 9553139
HMR_3132 | 3-oxotetradecanoyl-CoA + CoA → acetyl-CoA + lauroyl-CoA | mitochondria | 2.3.1.16, 1.1.1.211 | HADHA and HADHB and ACAA2 | 1121274, 1679347, 3194209, 6378901, 8241273, 1550553
HMR_3135 | FAD + lauroyl-CoA → (2E)-dodecenoyl-CoA + FADH2 | mitochondria | 1.3.8.7, 1.3.8.8, 1.3.8.9, 1.3.99.- | ACADVL or ACADL or ACADM or ACAD9 | 13295225, 1540149
HMR_3136 | (2E)-dodecenoyl-CoA + H2O → (S)-3-hydroxydodecanoyl-CoA | mitochondria | 4.2.1.17 | HADHA and EHHADH and ECHS1 | 8012501, 8188243, 13295248
HMR_3137 | (S)-3-hydroxydodecanoyl-CoA + NAD+ → 3-oxododecanoyl-CoA + H+ + NADH | mitochondria | 1.1.1.35, 1.1.1.211 | HSD17B10 and HADHA and HADH | 10231530, 10329704, 1550553, 1651711, 7150615, 8188243, 8687463, 9553139
HMR_3139 | 3-oxododecanoyl-CoA + CoA → acetyl-CoA + decanoyl-CoA | mitochondria | 2.3.1.16, 1.1.1.211 | HADHA and HADHB and ACAA2 | 1121274, 1679347, 3194209, 6378901, 8241273, 1550553
HMR_3142 | decanoyl-CoA + FAD → (2E)-decenoyl-CoA + FADH2 | mitochondria | 1.3.8.7, 1.3.99.- | ACADM or ACAD9 | 13295225, 3597357
HMR_3143 | (2E)-decenoyl-CoA + H2O → (S)-hydroxydecanoyl-CoA | mitochondria | 4.2.1.17 | HADHA and EHHADH and ECHS1 | 8012501, 8188243, 13295248
HMR_3144 | (S)-hydroxydecanoyl-CoA + NAD+ → 3-oxodecanoyl-CoA + H+ + NADH | mitochondria | 1.1.1.35, 1.1.1.211 | HSD17B10 and HADHA and HADH | 10231530, 10329704, 1550553, 1651711, 7150615, 8188243, 8687463, 9553139
HMR_3146 | 3-oxodecanoyl-CoA + CoA → acetyl-CoA + octanoyl-CoA | mitochondria | 2.3.1.16, 1.1.1.211 | HADHA and HADHB and ACAA2 | 1121274, 1679347, 3194209, 6378901, 8241273, 1550553
Medium-Chain Acyl Coenzyme A Dehydrogenase | FAD + octanoyl-CoA → (2E)-octenoyl-CoA + FADH2 | mitochondria | 1.3.8.7, 1.3.99.- | ACADM or ACAD9 | 13295225, 3597357
HMR_3150 | (2E)-octenoyl-CoA + H2O → (S)-hydroxyoctanoyl-CoA | mitochondria | 4.2.1.17 | HADHA and EHHADH and ECHS1 | 8012501, 8188243, 13295248
HMR_3151 | (S)-hydroxyoctanoyl-CoA + NAD+ → 3-oxooctanoyl-CoA + H+ + NADH | mitochondria | 1.1.1.35, 1.1.1.211 | HSD17B10 and HADHA and HADH | 10231530, 10329704, 1550553, 1651711, 7150615, 8188243, 8687463, 9553139
HMR_3153 | 3-oxooctanoyl-CoA + CoA → acetyl-CoA + hexanoyl-CoA | mitochondria | 2.3.1.16, 1.1.1.211 | HADHA and HADHB and ACAA2 | 1121274, 1679347, 3194209, 6378901, 8241273, 1550553
HMR_3156 | FAD + hexanoyl-CoA → (2E)-hexenoyl-CoA + FADH2 | mitochondria | 1.3.8.5 | ACADSB | 13295225, 3597357
HMR_3157 | (2E)-hexenoyl-CoA + H2O → (S)-hydroxyhexanoyl-CoA | mitochondria | 4.2.1.17 | HADHA and EHHADH and ECHS1 | 8012501, 8188243
HMR_3158 | (S)-hydroxyhexanoyl-CoA + NAD+ → 3-oxohexanoyl-CoA + H+ + NADH | mitochondria | 1.1.1.35, 1.1.1.211 | HSD17B10 and HADHA and HADH | 10231530, 10329704, 1550553, 1651711, 7150615, 8188243, 8687463, 9553139
HMR_3160 | 3-oxohexanoyl-CoA + CoA → acetyl-CoA + butyryl-CoA | mitochondria | 2.3.1.16, 1.1.1.211 | HADHA and HADHB and ACAA2 | 10806397, 1121274, 1679347, 1735445, 1979337, 2048733, 3194209, 6378901, 8241273, 1550553
Enoyl Coenzyme A Hydratase | (9E)-tetradecenoyl-CoA + 6 CoA + 5 FAD + 6 H2O + 6 NAD+ → 7 acetyl-CoA + 5 FADH2 + 6 H+ + 6 NADH | mitochondria | 4.2.1.17, 1.1.1.35, 1.1.1.211, 1.3.8.7, 1.3.8.8, 1.3.8.9, 2.3.1.16 | ACAA1 or HSD17B10 or ACADVL or HADHA or ACADL or ACADM or ECHS1 or HADHB or HADH or ACAA2 or ACAD9 | -
Enoyl Coenzyme A Hydratase | (13Z)-octadecenoyl-CoA + 8 CoA + 7 FAD + 8 H2O + 8 NAD+ → 9 acetyl-CoA + 7 FADH2 + 8 H+ + 8 NADH | mitochondria | 4.2.1.17, 1.1.1.35, 1.1.1.211, 1.3.8.7, 1.3.8.8, 1.3.8.9, 2.3.1.16 | ACAA1 or HSD17B10 or ACADVL or HADHA or ACADL or ACADM or ECHS1 or HADHB or HADH or ACAA2 or ACAD9 | -
Enoyl Coenzyme A Hydratase | (9E)-octadecenoyl-CoA + 8 CoA + 7 FAD + 8 H2O + 8 NAD+ → 9 acetyl-CoA + 7 FADH2 + 8 H+ + 8 NADH | mitochondria | 4.2.1.17, 1.1.1.35, 1.1.1.211, 1.3.8.7, 1.3.8.8, 1.3.8.9, 2.3.1.16 | ACAA1 or HSD17B10 or ACADVL or HADHA or ACADL or ACADM or ECHS1 or HADHB or HADH or ACAA2 or ACAD9 | -
Enoyl Coenzyme A Hydratase | (7Z)-octadecenoyl-CoA + 8 CoA + 7 FAD + 8 H2O + 8 NAD+ → 9 acetyl-CoA + 7 FADH2 + 8 H+ + 8 NADH | mitochondria | 4.2.1.17, 1.1.1.35, 1.1.1.211, 1.3.8.7, 1.3.8.8, 1.3.8.9, 2.3.1.16 | ACAA1 or HSD17B10 or ACADVL or HADHA or ACADL or ACADM or ECHS1 or HADHB or HADH or ACAA2 or ACAD9 | -
Enoyl Coenzyme A Hydratase | (6Z,9Z)-octadecadienoyl-CoA + 8 CoA + 6 FAD + 8 H2O + 8 NAD+ → 9 acetyl-CoA + 6 FADH2 + 8 H+ + 8 NADH | mitochondria | 4.2.1.17, 1.1.1.35, 1.1.1.211, 1.3.8.7, 1.3.8.8, 1.3.8.9, 2.3.1.16 | ACAA1 or HSD17B10 or ACADVL or HADHA or ACADL or ACADM or ECHS1 or HADHB or HADH or ACAA2 or ACAD9 | -
Enoyl Coenzyme A Hydratase | 9-eicosenoyl-CoA + 9 CoA + 8 FAD + 9 H2O + 9 NAD+ → 10 acetyl-CoA + 8 FADH2 + 9 H+ + 9 NADH | mitochondria | 4.2.1.17, 1.1.1.35, 1.1.1.211, 1.3.8.7, 1.3.8.8, 1.3.8.9, 2.3.1.16 | ACAA1 or HSD17B10 or ACADVL or HADHA or ACADL or ACADM or ECHS1 or HADHB or HADH or ACAA2 or ACAD9 | -
Enoyl Coenzyme A Hydratase | (8Z,11Z)-eicosadienoyl-CoA + 9 CoA + 7 FAD + 9 H2O + 9 NAD+ → 10 acetyl-CoA + 7 FADH2 + 9 H+ + 9 NADH | mitochondria | 4.2.1.17, 1.1.1.35, 1.1.1.211, 1.3.8.7, 1.3.8.8, 1.3.8.9, 2.3.1.16 | ACAA1 or HSD17B10 or ACADVL or HADHA or ACADL or ACADM or ECHS1 or HADHB or HADH or ACAA2 or ACAD9 | -
Enoyl Coenzyme A Hydratase | (5Z,8Z,11Z)-eicosatrienoyl-CoA + 9 CoA + 6 FAD + 9 H2O + 9 NAD+ → 10 acetyl-CoA + 6 FADH2 + 9 H+ + 9 NADH | mitochondria | 4.2.1.17, 1.1.1.35, 1.1.1.211, 1.3.8.7, 1.3.8.8, 1.3.8.9, 2.3.1.16 | ACAA1 or HSD17B10 or ACADVL or HADHA or ACADL or ACADM or ECHS1 or HADHB or HADH or ACAA2 or ACAD9 | -
Enoyl Coenzyme A Hydratase | (11Z)-docosenoyl-CoA + 10 CoA + 9 FAD + 10 H2O + 10 NAD+ → 11 acetyl-CoA + 9 FADH2 + 10 H+ + 10 NADH | mitochondria | 4.2.1.17, 1.1.1.35, 1.1.1.211, 1.3.8.7, 1.3.8.8, 1.3.8.9, 2.3.1.16 | ACAA1 or HSD17B10 or ACADVL or HADHA or ACADL or ACADM or ECHS1 or HADHB or HADH or ACAA2 or ACAD9 | -
Enoyl Coenzyme A Hydratase | (7Z,10Z,13Z,16Z)-docosatetraenoyl-CoA + 10 CoA + 6 FAD + 10 H2O + 10 NAD+ → 11 acetyl-CoA + 6 FADH2 + 10 H+ + 10 NADH | mitochondria | 4.2.1.17, 1.1.1.35, 1.1.1.211, 1.3.8.7, 1.3.8.8, 1.3.8.9, 2.3.1.16 | ACAA1 or HSD17B10 or ACADVL or HADHA or ACADL or ACADM or ECHS1 or HADHB or HADH or ACAA2 or ACAD9 | -
Enoyl Coenzyme A Hydratase | (4Z,7Z,10Z,13Z,16Z)-docosapentaenoyl-CoA + 10 CoA + 5 FAD + 10 H2O + 10 NAD+ → 11 acetyl-CoA + 5 FADH2 + 10 H+ + 10 NADH | mitochondria | 4.2.1.17, 1.1.1.35, 1.1.1.211, 1.3.8.7, 1.3.8.8, 1.3.8.9, 2.3.1.16 | ACAA1 or HSD17B10 or ACADVL or HADHA or ACADL or ACADM or ECHS1 or HADHB or HADH or ACAA2 or ACAD9 | -
Enoyl Coenzyme A Hydratase | (11Z,14Z)-eicosadienoyl-CoA + 9 CoA + 7 FAD + 9 H2O + 9 NAD+ → 10 acetyl-CoA + 7 FADH2 + 9 H+ + 9 NADH | mitochondria | 4.2.1.17, 1.1.1.35, 1.1.1.211, 1.3.8.7, 1.3.8.8, 1.3.8.9, 2.3.1.16 | ACAA1 or HSD17B10 or ACADVL or HADHA or ACADL or ACADM or ECHS1 or HADHB or HADH or ACAA2 or ACAD9 | -
Enoyl Coenzyme A Hydratase | (13Z,16Z)-docosadienoyl-CoA + 10 CoA + 8 FAD + 10 H2O + 10 NAD+ → 11 acetyl-CoA + 8 FADH2 + 10 H+ + 10 NADH | mitochondria | 4.2.1.17, 1.1.1.35, 1.1.1.211, 1.3.8.7, 1.3.8.8, 1.3.8.9, 2.3.1.16 | ACAA1 or HSD17B10 or ACADVL or HADHA or ACADL or ACADM or ECHS1 or HADHB or HADH or ACAA2 or ACAD9 | -
Enoyl Coenzyme A Hydratase | 10,13,16-docosatrienoyl-CoA + 10 CoA + 7 FAD + 10 H2O + 10 NAD+ → 11 acetyl-CoA + 7 FADH2 + 10 H+ + 10 NADH | mitochondria | 4.2.1.17, 1.1.1.35, 1.1.1.211, 1.3.8.7, 1.3.8.8, 1.3.8.9, 2.3.1.16 | ACAA1 or HSD17B10 or ACADVL or HADHA or ACADL or ACADM or ECHS1 or HADHB or HADH or ACAA2 or ACAD9 | -
Enoyl Coenzyme A Hydratase | 8 CoA + 5 FAD + 8 H2O + linolenoyl-CoA + 8 NAD+ → 9 acetyl-CoA + 5 FADH2 + 8 H+ + 8 NADH | mitochondria | 4.2.1.17, 1.1.1.35, 1.1.1.211, 1.3.8.7, 1.3.8.8, 1.3.8.9, 2.3.1.16 | ACAA1 or HSD17B10 or ACADVL or HADHA or ACADL or ACADM or ECHS1 or HADHB or HADH or ACAA2 or ACAD9 | -
Enoyl Coenzyme A Hydratase | (6Z,9Z,12Z,15Z)-octadecatetraenoyl-CoA + 8 CoA + 4 FAD + 8 H2O + 8 NAD+ → 9 acetyl-CoA + 4 FADH2 + 8 H+ + 8 NADH | mitochondria | 4.2.1.17, 1.1.1.35, 1.1.1.211, 1.3.8.7, 1.3.8.8, 1.3.8.9, 2.3.1.16 | ACAA1 or HSD17B10 or ACADVL or HADHA or ACADL or ACADM or ECHS1 or HADHB or HADH or ACAA2 or ACAD9 | -
Enoyl Coenzyme A Hydratase | (8Z,11Z,14Z,17Z)-eicosatetraenoyl-CoA + 9 CoA + 5 FAD + 9 H2O + 9 NAD+ → 10 acetyl-CoA + 5 FADH2 + 9 H+ + 9 NADH | mitochondria | 4.2.1.17, 1.1.1.35, 1.1.1.211, 1.3.8.7, 1.3.8.8, 1.3.8.9, 2.3.1.16 | ACAA1 or HSD17B10 or ACADVL or HADHA or ACADL or ACADM or ECHS1 or HADHB or HADH or ACAA2 or ACAD9 | -
Enoyl Coenzyme A Hydratase | (5Z,8Z,11Z,14Z,17Z)-eicosapentaenoyl-CoA + 9 CoA + 4 FAD + 9 H2O + 9 NAD+ → 10 acetyl-CoA + 4 FADH2 + 9 H+ + 9 NADH | mitochondria | 4.2.1.17, 1.1.1.35, 1.1.1.211, 1.3.8.7, 1.3.8.8, 1.3.8.9, 2.3.1.16 | ACAA1 or HSD17B10 or ACADVL or HADHA or ACADL or ACADM or ECHS1 or HADHB or HADH or ACAA2 or ACAD9 | -
Enoyl Coenzyme A Hydratase | (7Z,10Z,13Z,16Z,19Z)-docosapentaenoyl-CoA + 10 CoA + 5 FAD + 10 H2O + 10 NAD+ → 11 acetyl-CoA + 5 FADH2 + 10 H+ + 10 NADH | mitochondria | 4.2.1.17, 1.1.1.35, 1.1.1.211, 1.3.8.7, 1.3.8.8, 1.3.8.9, 2.3.1.16 | ACAA1 or HSD17B10 or ACADVL or HADHA or ACADL or ACADM or ECHS1 or HADHB or HADH or ACAA2 or ACAD9 | -
HMR_3430 | (4Z,7Z,10Z,13Z,16Z,19Z)-docosahexaenoyl-CoA + 10 CoA + 4 FAD + 10 H2O + 10 NAD+ → 11 acetyl-CoA + 4 FADH2 + 10 H+ + 10 NADH | mitochondria | 4.2.1.17, 1.1.1.35, 1.1.1.211, 1.3.8.7, 1.3.8.8, 1.3.8.9, 2.3.1.16 | ACAA1 or HSD17B10 or ACADVL or HADHA or ACADL or ACADM or ECHS1 or HADHB or HADH or ACAA2 or ACAD9 | -
Enoyl Coenzyme A Hydratase | (11Z,14Z,17Z)-eicosatrienoyl-CoA + 9 CoA + 6 FAD + 9 H2O + 9 NAD+ → 10 acetyl-CoA + 6 FADH2 + 9 H+ + 9 NADH | mitochondria | 4.2.1.17, 1.1.1.35, 1.1.1.211, 1.3.8.7, 1.3.8.8, 1.3.8.9, 2.3.1.16 | ACAA1 or HSD17B10 or ACADVL or HADHA or ACADL or ACADM or ECHS1 or HADHB or HADH or ACAA2 or ACAD9 | -
Enoyl Coenzyme A Hydratase | 13,16,19-docosatrienoyl-CoA + 10 CoA + 7 FAD + 10 H2O + 10 NAD+ → 11 acetyl-CoA + 7 FADH2 + 10 H+ + 10 NADH | mitochondria | 4.2.1.17, 1.1.1.35, 1.1.1.211, 1.3.8.7, 1.3.8.8, 1.3.8.9, 2.3.1.16 | ACAA1 or HSD17B10 or ACADVL or HADHA or ACADL or ACADM or ECHS1 or HADHB or HADH or ACAA2 or ACAD9 | -
Enoyl Coenzyme A Hydratase | 10,13,16,19-docosatetraenoyl-CoA + 10 CoA + 6 FAD + 10 H2O + 10 NAD+ → 11 acetyl-CoA + 6 FADH2 + 10 H+ + 10 NADH | mitochondria | 4.2.1.17, 1.1.1.35, 1.1.1.211, 1.3.8.7, 1.3.8.8, 1.3.8.9, 2.3.1.16 | ACAA1 or HSD17B10 or ACADVL or HADHA or ACADL or ACADM or ECHS1 or HADHB or HADH or ACAA2 or ACAD9 | -

Genes: ACADVL, ACADL, ACADM, ACAD9, HADHA, EHHADH, ECHS1, HSD17B10, HADH, HADHB, ACAA2, ACADSB, ACAA1

Subsystem: Beta oxidation of even-chain fatty acids (mitochondrial)